A KEGG organism pathway
Organism: Wolbachia endosymbiont of Dirofilaria (Dirofilaria) immitis (Prokaryotes > Bacteria > Alphaproteobacteria > Wolbachia)
The steps and any description are KEGG's general ones. This genome's genes are matched to them by orthology.

[Reaction sequence 1 (genes listed for only part of it)]
1. Tetrahydrofolate <=> 5,10-Methylenetetrahydrofolate. 5,10-Methylenetetrahydrofolate + Glycine + H2O <=> Tetrahydrofolate + L-Serine (R00945, EC 2.1.2.1). Catalysed by glycine hydroxymethyltransferase: GOY12_00025.
2. 5,10-Methylenetetrahydrofolate <=> 5,10-Methenyltetrahydrofolate. 5,10-Methylenetetrahydrofolate + NADP+ <=> 5,10-Methenyltetrahydrofolate + NADPH (R01220, EC 1.5.1.5). Catalysed by methylenetetrahydrofolate dehydrogenase (NADP+) / methenyltetrahydrofolate cyclohydrolase: folD (GOY12_03215).
3. 5,10-Methenyltetrahydrofolate <=> 10-Formyltetrahydrofolate. 5,10-Methenyltetrahydrofolate + H2O <=> 10-Formyltetrahydrofolate + H+ (R01655, EC 3.5.4.9). Catalysed by methylenetetrahydrofolate dehydrogenase (NADP+) / methenyltetrahydrofolate cyclohydrolase: folD.
4. 10-Formyltetrahydrofolate <=> Tetrahydrofolate. Reaction R00943. No gene is listed for this step.

[Further reactions]
L-Methionine => S-Adenosyl-L-methionine. Orthophosphate + Diphosphate + S-Adenosyl-L-methionine <=> ATP + L-Methionine + H2O (R00177, EC 2.5.1.6). Catalysed by S-adenosylmethionine synthetase: GOY12_01945.
Dihydrofolate <=> Tetrahydrofolate. Tetrahydrofolate + NAD+ <=> Dihydrofolate + NADH + H+ (R00936, EC 1.5.1.3). Catalysed by dihydrofolate reductase: GOY12_01385.
Dihydrofolate <=> Tetrahydrofolate. Tetrahydrofolate + NADP+ <=> Dihydrofolate + NADPH + H+ (R00939, EC 1.5.1.3). Catalysed by dihydrofolate reductase: GOY12_01385.
5,10-Methylenetetrahydrofolate <=> Tetrahydrofolate. 5,10-Methylenetetrahydrofolate + dUMP + NADPH + H+ <=> Tetrahydrofolate + dTMP + NADP+ (R06613, EC 2.1.1.148). Catalysed by thymidylate synthase (FAD): GOY12_03250.
5,10-Methenyltetrahydrofolate => Tetrahydrofolate. 5'-Phosphoribosylglycinamide + 5,10-Methenyltetrahydrofolate + H2O <=> 5'-Phosphoribosyl-N-formylglycinamide + Tetrahydrofolate (R04326, EC 2.1.2.2). Catalysed by phosphoribosylglycinamide formyltransferase 1: GOY12_00065.
10-Formyltetrahydrofolate <=> Tetrahydrofolate. 10-Formyltetrahydrofolate + 5'-Phosphoribosylglycinamide <=> Tetrahydrofolate + 5'-Phosphoribosyl-N-formylglycinamide (R04325, EC 2.1.2.2). Catalysed by phosphoribosylglycinamide formyltransferase 1: GOY12_00065.
10-Formyltetrahydrofolate <=> Tetrahydrofolate. 10-Formyltetrahydrofolate + 1-(5'-Phosphoribosyl)-5-amino-4-imidazolecarboxamide <=> Tetrahydrofolate + 1-(5'-Phosphoribosyl)-5-formamido-4-imidazolecarboxamide (R04560, EC 2.1.2.3). Catalysed by phosphoribosylaminoimidazolecarboxamide formyltransferase / IMP cyclohydrolase: purH (GOY12_00515).
Folate => Tetrahydrofolate. Tetrahydrofolate + 2 NAD+ <=> Folate + 2 NADH + 2 H+ (R00937, EC 1.5.1.3). Catalysed by dihydrofolate reductase: GOY12_01385.
Folate => Tetrahydrofolate. Tetrahydrofolate + 2 NADP+ <=> Folate + 2 NADPH + 2 H+ (R00940, EC 1.5.1.3). Catalysed by dihydrofolate reductase: GOY12_01385.
Folate <=> Dihydrofolate. Dihydrofolate + NAD+ <=> Folate + NADH + H+ (R02235, EC 1.5.1.3). Catalysed by dihydrofolate reductase: GOY12_01385.
Folate <=> Dihydrofolate. Dihydrofolate + NADP+ <=> Folate + NADPH + H+ (R02236, EC 1.5.1.3). Catalysed by dihydrofolate reductase: GOY12_01385.

[Other genes on the map]
lpdA (GOY12_00925): dihydrolipoyl dehydrogenase [K00382; EC 1.8.1.4]
lpdA (GOY12_02155): dihydrolipoyl dehydrogenase [K00382; EC 1.8.1.4]

Name of this pathway: One carbon pool by folate - Wolbachia endosymbiont of Dirofilaria (Dirofilaria) immitis
KEGG pathway wef00670
Class: Metabolism > Metabolism of cofactors and vitamins
